L-threonine degradation I in an organism or community that the file does not name
Subsystem of GCA_040096145.1 (dienerlab/2026_strain_course), a genome-scale metabolic model of an organism or community that the file does not name. It holds 9 reactions and 8 genes.

1. L-serine ammonia-lyase, EC 4.3.1.19
   L-Serine -> Pyruvate + NH3  (cytosol)
   Genes: JBBMFH010000007_1_18 or JBBMFH010000024_1_44
   KEGG R00220, R00223; MetaNetX MNXR104339

2. ATP:acetate phosphotransferase, EC 2.7.2.1
   ATP + Acetate <-> ADP + Acetylphosphate  (cytosol)
   Genes: JBBMFH010000001_1_335 or JBBMFH010000007_1_16 or JBBMFH010000013_1_61
   KEGG R00315; MetaNetX MNXR95269

3. L-threonine ammonia-lyase (2-oxobutanoate-forming), EC 4.3.1.19
   L-Threonine -> NH3 + 2-Oxobutyrate  (cytosol)
   Genes: JBBMFH010000007_1_18 or JBBMFH010000024_1_44
   KEGG R00996; MetaNetX MNXR104714

4. propanoyl-CoA:formate C-propanoyltransferase, EC 2.3.1.-, 2.3.1.54
   CoA + 2-Oxobutyrate -> Formate + Propionyl-CoA  (cytosol)
   Genes: JBBMFH010000002_1_6 or JBBMFH010000007_1_15
   KEGG R06987; MetaNetX MNXR102135

5. propanoyl-CoA:phosphate propanoyltransferase, EC 2.3.1.222
   Phosphate + Propionyl-CoA <-> CoA + Propionyl phosphate  (cytosol)
   Genes: JBBMFH010000001_1_336
   KEGG R00921; MetaNetX MNXR102416

6. ATP:propanoate phosphotransferase, EC 2.7.2.15, 2.7.2.1
   ATP + Propionate <-> ADP + Propionyl phosphate  (cytosol)
   Genes: JBBMFH010000001_1_335 or JBBMFH010000007_1_16 or JBBMFH010000013_1_61
   KEGG R01353; MetaNetX MNXR106946

7. ATP:butanoate 1-phosphotransferase, EC 2.7.2.7, 2.7.2.1, 2.7.2.15, 2.7.2.14
   ATP + Butyrate <-> ADP + Butanoylphosphate  (cytosol)
   KEGG R01688; MetaNetX MNXR107122

8. ATP:branched-chain-fatty-acid 1-phosphotransferase, EC 2.7.2.7, 2.7.2.1, 2.7.2.15, 2.7.2.14
   H+ + ATP + Isobutyrate <-> ADP + 2-Methylpropionyl phosphate  (cytosol)
   KEGG R04002; MetaNetX MNXR108581

9. 2-iminopropanoate deaminase, EC 3.5.99.10
   H2O + 2-iminiopropanoate -> Pyruvate + NH3  (cytosol)

Genes: JBBMFH010000007_1_18, JBBMFH010000024_1_44, JBBMFH010000001_1_335, JBBMFH010000007_1_16, JBBMFH010000013_1_61, JBBMFH010000001_1_336, JBBMFH010000002_1_6, JBBMFH010000007_1_15